Pyruvate metabolism in Lactobacillus delbrueckii subsp. bulgaricus ATCC 11842
Subsystem of AGORA 1.03 Lactobacillus delbrueckii subsp. bulgaricus ATCC 11842, a genome-scale metabolic model of Lactobacillus delbrueckii subsp. bulgaricus ATCC 11842. It holds 13 reactions and 18 genes.

1. acetaldehyde dehydrogenase (acetylating) (ACALD), EC 1.2.1.10
   acetaldehyde + CoA + NAD+ <-> Acetyl-CoA + H+ + NADH  (cytosol)
   Genes: 390333.10.peg.865 or 390333.10.peg.1571 or 390333.10.peg.864 or 390333.10.peg.863

2. Acetyl-CoA:carbon-dioxide ligase (ADP-forming) (ACCOACL)
   Acetyl-CoA + Carboxybiotin-carboxyl-carrier protein -> Holocarboxylase (biotin covalent bound to Lys residue of apoC) + Malonyl-CoA  (cytosol)
   Genes: 390333.10.peg.852 and 390333.10.peg.853

3. phosphotransacetylase (PTAr), EC 2.3.1.8
   Acetyl-CoA + phosphate <-> Acetyl phosphate + CoA  (cytosol)
   Genes: 390333.10.peg.596

4. acetate kinase (ACKr), EC 2.7.2.1, 2.7.2.15
   acetate + ATP <-> Acetyl phosphate + ADP  (cytosol)
   Genes: 390333.10.peg.639

5. alcohol dehydrogenase (glycerol) (ALCD19), EC 1.1.1.21, 1.1.1.72
   D-Glyceraldehyde + H+ + NADH <-> Glycerol + NAD+  (cytosol)
   Genes: 390333.10.peg.865 or 390333.10.peg.1571 or 390333.10.peg.864 or 390333.10.peg.863

6. D-Lactate dehydrogenase irreversible (D_LACD)
   2 Ferricytochrome c + (R)-lactate -> 2 Ferrocytochrome C + 2 H+ + pyruvate  (cytosol)
   Genes: 390333.10.peg.930 or 390333.10.peg.89 or 390333.10.peg.1819

7. D-Lactate Dehydrogenase (LDH_D), EC 1.1.1.28
   (R)-lactate + NAD+ <-> H+ + NADH + pyruvate  (cytosol)
   Genes: 390333.10.peg.930 or 390333.10.peg.89 or 390333.10.peg.1819

8. pyruvate oxidase (PYROX)
   H+ + O2 + phosphate + pyruvate -> Acetyl phosphate + CO2 + Hydrogen peroxide  (cytosol)
   Genes: 390333.10.peg.1990 or 390333.10.peg.1435 or 390333.10.peg.1434 or 390333.10.peg.1436

9. D-lactate dehydrogenase (LDH_D2)
   (R)-lactate + Ubiquinone-8 -> pyruvate + Ubiquinol-8  (cytosol)
   Genes: 390333.10.peg.930 or 390333.10.peg.89 or 390333.10.peg.1819

10. L-Lactate dehydrogenase, irreversible (L_LACD)
   2 Ferricytochrome c + (S)-lactate -> 2 Ferrocytochrome C + 2 H+ + pyruvate  (cytosol)
   Genes: 390333.10.peg.106 or 390333.10.peg.82

11. L-Lactate dehydrogenase (ubiquinone) (L_LACD2), EC 1.1.2.3
   (S)-lactate + Ubiquinone-8 -> pyruvate + Ubiquinol-8  (cytosol)
   Genes: 390333.10.peg.106 or 390333.10.peg.82

12. L-Lactate dehydrogenase (menaquinone) (L_LACD3), EC 1.1.2.3
   (S)-lactate + Menaquinone 8 -> Menaquinol 8 + pyruvate  (cytosol)
   Genes: 390333.10.peg.106 or 390333.10.peg.82

13. phosphoenolpyruvate carboxylase, reversible (PPCr)
   H+ + Oxaloacetate + phosphate <-> CO2 + H2O + Phosphoenolpyruvate  (cytosol)
   Genes: 390333.10.peg.453